Butanoate metabolism in Bacteroides intestinalis DSM 17393
Subsystem of . (ModelSEED/MicrobiomeNotebooks), a genome-scale metabolic model of Bacteroides intestinalis DSM 17393. It holds 4 reactions and 11 genes.
The model file names no subsystems; reactions are grouped by the subsystem or pathway that their identifiers have in BiGG, VMH, KEGG or MetaCyc, so a group may be only a fragment of its pathway.

1. rxn02527 (rxn02527_c0), EC 1.1.1.-
   NADH + H+ + Butanal -> NAD + n-Butanol  (cytosol)
   Genes: NONHGB_14400 or NONHGB_21030

2. Acetoacetate:CoA ligase (AMP-forming) (rxn00988_c0), EC 6.2.1.16
   ATP + CoA + Acetoacetate -> PPi + AMP + H+ + Acetoacetyl-CoA  (cytosol)
   Genes: NONHGB_00085 or NONHGB_03180 or NONHGB_06755 or NONHGB_16365 or NONHGB_19680 or NONHGB_19860 or NONHGB_21825

3. butanoyl-CoA:phosphate butanoyltransferase (rxn00871_c0), EC 2.3.1.19
   Phosphate + Butyryl-CoA -> CoA + Butanoylphosphate  (cytosol)
   Genes: NONHGB_07250

4. ATP:butanoate 1-phosphotransferase (rxn01236_c0), EC 2.7.2.7
   ADP + Butanoylphosphate -> ATP + Butyrate  (cytosol)
   Genes: NONHGB_07255